SRR9205537.asm1 (Gibbons-Lab/2021_microbiome_course_data): Carbohydrate Metabolism
Organism: an organism or community that the file does not name
3 reactions and 2 genes.
The model file names no subsystems; reactions are grouped by the subsystem or pathway that their identifiers have in BiGG, VMH, KEGG or MetaCyc, so a group may be only a fragment of its pathway.

1. Acetate CoA ligase AMP-forming
   Acetate + ATP -> Acetyl adenylate + Diphosphate  (cytosol)
   Genes: k141_5_173

2. Acetyl adenylate CoA ligase AMP-forming
   Acetyl adenylate + Coenzyme A <-> Acetyl-CoA + AMP  (cytosol)
   Genes: k141_5_173

3. Aldose 1-epimerase, EC 5.1.3.3
   Alpha D-glucose <-> D-Glucose  (cytosol)
   Genes: k141_40_22